Reactions with no subsystem in Komagataella phaffii GS115 (part 101 of 129)
Subsystem of modelPP_PHO (edkerk/pcSecYeastSpecies), a genome-scale metabolic model of Komagataella phaffii GS115. It holds 18092 reactions and 849 genes.

15818. r_PAS_chr3_0365_peptide_translation
   2594 H2O + 1297 ATP + 1297 GTP + 7 L-Tyrosyl-tRNA(Tyr) + 66 L-Alanyl-tRNA(Ala) + 29 L-Arginyl-tRNA(Arg) + 33 L-Asparaginyl-tRNA(Asn) + L-Cysteinyl-tRNA(Cys) + 19 L-Glutaminyl-tRNA(Gln) + 45 Glycyl-tRNA(Gly) + 5 L-Histidyl-tRNA(His) + 45 L-Isoleucyl-tRNA(Ile) + 45 L-Leucyl-tRNA(Leu) + 55 L-Lysine-tRNA (Lys) + 10 L-Methionyl-tRNA (Met) + 21 L-Phenylalanyl-tRNA(Phe) + 24 L-Prolyl-tRNA(Pro) + 50 L-Seryl-tRNA(Ser) + 38 L-Threonyl-tRNA(Thr) + L-Tryptophanyl-tRNA(Trp) + 59 L-Valyl-tRNA(Val) + 40 L-Aspartyl-tRNA(Asp) + 55 L-Glutamyl-tRNA(Glu) => 2594 H+ + 2594 Phosphate + 1297 ADP + 1297 GDP + 7 tRNA(Tyr) + 66 tRNA(Ala) + 29 tRNA(Arg) + 33 tRNA(Asn) + tRNA(Cys) + 19 tRNA(Gln) + 45 tRNA(Gly) + 5 tRNA(His) + 45 tRNA(Ile) + 45 tRNA(Leu) + 55 tRNA(Lys) + 10 tRNA(Met) + 21 tRNA(Phe) + 24 tRNA(Pro) + 50 tRNA(Ser) + 38 tRNA(Thr) + tRNA(Trp) + 59 tRNA(Val) + 40 tRNA(Asp) + 55 tRNA (Glu) + PAS_chr3_0365_peptide  (cytoplasm)

15819. r_PAS_chr3_0366_peptide_translation
   1546 H2O + 773 ATP + 773 GTP + 14 L-Tyrosyl-tRNA(Tyr) + 19 L-Alanyl-tRNA(Ala) + 17 L-Arginyl-tRNA(Arg) + 18 L-Asparaginyl-tRNA(Asn) + 4 L-Cysteinyl-tRNA(Cys) + 20 L-Glutaminyl-tRNA(Gln) + 19 Glycyl-tRNA(Gly) + 9 L-Histidyl-tRNA(His) + 24 L-Isoleucyl-tRNA(Ile) + 38 L-Leucyl-tRNA(Leu) + 29 L-Lysine-tRNA (Lys) + 5 L-Methionyl-tRNA (Met) + 18 L-Phenylalanyl-tRNA(Phe) + 26 L-Prolyl-tRNA(Pro) + 18 L-Seryl-tRNA(Ser) + 19 L-Threonyl-tRNA(Thr) + 6 L-Tryptophanyl-tRNA(Trp) + 25 L-Valyl-tRNA(Val) + 26 L-Aspartyl-tRNA(Asp) + 32 L-Glutamyl-tRNA(Glu) => 1546 H+ + 1546 Phosphate + 773 ADP + 773 GDP + 14 tRNA(Tyr) + 19 tRNA(Ala) + 17 tRNA(Arg) + 18 tRNA(Asn) + 4 tRNA(Cys) + 20 tRNA(Gln) + 19 tRNA(Gly) + 9 tRNA(His) + 24 tRNA(Ile) + 38 tRNA(Leu) + 29 tRNA(Lys) + 5 tRNA(Met) + 18 tRNA(Phe) + 26 tRNA(Pro) + 18 tRNA(Ser) + 19 tRNA(Thr) + 6 tRNA(Trp) + 25 tRNA(Val) + 26 tRNA(Asp) + 32 tRNA (Glu) + PAS_chr3_0366_peptide  (cytoplasm)

15820. r_PAS_chr3_0368_peptide_translation
   4874 H2O + 2437 ATP + 2437 GTP + 36 L-Tyrosyl-tRNA(Tyr) + 81 L-Alanyl-tRNA(Ala) + 38 L-Arginyl-tRNA(Arg) + 43 L-Asparaginyl-tRNA(Asn) + 20 L-Cysteinyl-tRNA(Cys) + 39 L-Glutaminyl-tRNA(Gln) + 68 Glycyl-tRNA(Gly) + 27 L-Histidyl-tRNA(His) + 90 L-Isoleucyl-tRNA(Ile) + 130 L-Leucyl-tRNA(Leu) + 83 L-Lysine-tRNA (Lys) + 34 L-Methionyl-tRNA (Met) + 66 L-Phenylalanyl-tRNA(Phe) + 66 L-Prolyl-tRNA(Pro) + 92 L-Seryl-tRNA(Ser) + 67 L-Threonyl-tRNA(Thr) + 15 L-Tryptophanyl-tRNA(Trp) + 83 L-Valyl-tRNA(Val) + 62 L-Aspartyl-tRNA(Asp) + 78 L-Glutamyl-tRNA(Glu) => 4874 H+ + 4874 Phosphate + 2437 ADP + 2437 GDP + 36 tRNA(Tyr) + 81 tRNA(Ala) + 38 tRNA(Arg) + 43 tRNA(Asn) + 20 tRNA(Cys) + 39 tRNA(Gln) + 68 tRNA(Gly) + 27 tRNA(His) + 90 tRNA(Ile) + 130 tRNA(Leu) + 83 tRNA(Lys) + 34 tRNA(Met) + 66 tRNA(Phe) + 66 tRNA(Pro) + 92 tRNA(Ser) + 67 tRNA(Thr) + 15 tRNA(Trp) + 83 tRNA(Val) + 62 tRNA(Asp) + 78 tRNA (Glu) + PAS_chr3_0368_peptide  (cytoplasm)

15821. r_PAS_chr3_0369_peptide_translation
   2070 H2O + 1035 ATP + 1035 GTP + 22 L-Tyrosyl-tRNA(Tyr) + 23 L-Alanyl-tRNA(Ala) + 19 L-Arginyl-tRNA(Arg) + 25 L-Asparaginyl-tRNA(Asn) + 8 L-Cysteinyl-tRNA(Cys) + 13 L-Glutaminyl-tRNA(Gln) + 27 Glycyl-tRNA(Gly) + 10 L-Histidyl-tRNA(His) + 34 L-Isoleucyl-tRNA(Ile) + 83 L-Leucyl-tRNA(Leu) + 22 L-Lysine-tRNA (Lys) + 7 L-Methionyl-tRNA (Met) + 40 L-Phenylalanyl-tRNA(Phe) + 22 L-Prolyl-tRNA(Pro) + 48 L-Seryl-tRNA(Ser) + 34 L-Threonyl-tRNA(Thr) + 10 L-Tryptophanyl-tRNA(Trp) + 43 L-Valyl-tRNA(Val) + 13 L-Aspartyl-tRNA(Asp) + 14 L-Glutamyl-tRNA(Glu) => 2070 H+ + 2070 Phosphate + 1035 ADP + 1035 GDP + 22 tRNA(Tyr) + 23 tRNA(Ala) + 19 tRNA(Arg) + 25 tRNA(Asn) + 8 tRNA(Cys) + 13 tRNA(Gln) + 27 tRNA(Gly) + 10 tRNA(His) + 34 tRNA(Ile) + 83 tRNA(Leu) + 22 tRNA(Lys) + 7 tRNA(Met) + 40 tRNA(Phe) + 22 tRNA(Pro) + 48 tRNA(Ser) + 34 tRNA(Thr) + 10 tRNA(Trp) + 43 tRNA(Val) + 13 tRNA(Asp) + 14 tRNA (Glu) + PAS_chr3_0369_peptide  (cytoplasm)

15822. r_PAS_chr3_0371_peptide_translation
   1538 H2O + 769 ATP + 769 GTP + 26 L-Tyrosyl-tRNA(Tyr) + 34 L-Alanyl-tRNA(Ala) + 15 L-Arginyl-tRNA(Arg) + 12 L-Asparaginyl-tRNA(Asn) + 2 L-Cysteinyl-tRNA(Cys) + 14 L-Glutaminyl-tRNA(Gln) + 32 Glycyl-tRNA(Gly) + 9 L-Histidyl-tRNA(His) + 11 L-Isoleucyl-tRNA(Ile) + 25 L-Leucyl-tRNA(Leu) + 30 L-Lysine-tRNA (Lys) + 14 L-Methionyl-tRNA (Met) + 16 L-Phenylalanyl-tRNA(Phe) + 13 L-Prolyl-tRNA(Pro) + 16 L-Seryl-tRNA(Ser) + 26 L-Threonyl-tRNA(Thr) + 5 L-Tryptophanyl-tRNA(Trp) + 29 L-Valyl-tRNA(Val) + 24 L-Aspartyl-tRNA(Asp) + 31 L-Glutamyl-tRNA(Glu) => 1538 H+ + 1538 Phosphate + 769 ADP + 769 GDP + 26 tRNA(Tyr) + 34 tRNA(Ala) + 15 tRNA(Arg) + 12 tRNA(Asn) + 2 tRNA(Cys) + 14 tRNA(Gln) + 32 tRNA(Gly) + 9 tRNA(His) + 11 tRNA(Ile) + 25 tRNA(Leu) + 30 tRNA(Lys) + 14 tRNA(Met) + 16 tRNA(Phe) + 13 tRNA(Pro) + 16 tRNA(Ser) + 26 tRNA(Thr) + 5 tRNA(Trp) + 29 tRNA(Val) + 24 tRNA(Asp) + 31 tRNA (Glu) + PAS_chr3_0371_peptide  (cytoplasm)

15823. r_PAS_chr3_0376_peptide_translation
   2618 H2O + 1309 ATP + 1309 GTP + 16 L-Tyrosyl-tRNA(Tyr) + 39 L-Alanyl-tRNA(Ala) + 37 L-Arginyl-tRNA(Arg) + 17 L-Asparaginyl-tRNA(Asn) + 10 L-Cysteinyl-tRNA(Cys) + 15 L-Glutaminyl-tRNA(Gln) + 41 Glycyl-tRNA(Gly) + 12 L-Histidyl-tRNA(His) + 51 L-Isoleucyl-tRNA(Ile) + 54 L-Leucyl-tRNA(Leu) + 55 L-Lysine-tRNA (Lys) + 12 L-Methionyl-tRNA (Met) + 35 L-Phenylalanyl-tRNA(Phe) + 30 L-Prolyl-tRNA(Pro) + 37 L-Seryl-tRNA(Ser) + 37 L-Threonyl-tRNA(Thr) + 6 L-Tryptophanyl-tRNA(Trp) + 37 L-Valyl-tRNA(Val) + 47 L-Aspartyl-tRNA(Asp) + 66 L-Glutamyl-tRNA(Glu) => 2618 H+ + 2618 Phosphate + 1309 ADP + 1309 GDP + 16 tRNA(Tyr) + 39 tRNA(Ala) + 37 tRNA(Arg) + 17 tRNA(Asn) + 10 tRNA(Cys) + 15 tRNA(Gln) + 41 tRNA(Gly) + 12 tRNA(His) + 51 tRNA(Ile) + 54 tRNA(Leu) + 55 tRNA(Lys) + 12 tRNA(Met) + 35 tRNA(Phe) + 30 tRNA(Pro) + 37 tRNA(Ser) + 37 tRNA(Thr) + 6 tRNA(Trp) + 37 tRNA(Val) + 47 tRNA(Asp) + 66 tRNA (Glu) + PAS_chr3_0376_peptide  (cytoplasm)

15824. r_PAS_chr3_0377_peptide_translation
   1642 H2O + 821 ATP + 821 GTP + 18 L-Tyrosyl-tRNA(Tyr) + 35 L-Alanyl-tRNA(Ala) + 22 L-Arginyl-tRNA(Arg) + 23 L-Asparaginyl-tRNA(Asn) + 15 L-Glutaminyl-tRNA(Gln) + 34 Glycyl-tRNA(Gly) + 6 L-Histidyl-tRNA(His) + 25 L-Isoleucyl-tRNA(Ile) + 34 L-Leucyl-tRNA(Leu) + 27 L-Lysine-tRNA (Lys) + 2 L-Methionyl-tRNA (Met) + 14 L-Phenylalanyl-tRNA(Phe) + 16 L-Prolyl-tRNA(Pro) + 22 L-Seryl-tRNA(Ser) + 25 L-Threonyl-tRNA(Thr) + 7 L-Tryptophanyl-tRNA(Trp) + 33 L-Valyl-tRNA(Val) + 25 L-Aspartyl-tRNA(Asp) + 27 L-Glutamyl-tRNA(Glu) => 1642 H+ + 1642 Phosphate + 821 ADP + 821 GDP + 18 tRNA(Tyr) + 35 tRNA(Ala) + 22 tRNA(Arg) + 23 tRNA(Asn) + 15 tRNA(Gln) + 34 tRNA(Gly) + 6 tRNA(His) + 25 tRNA(Ile) + 34 tRNA(Leu) + 27 tRNA(Lys) + 2 tRNA(Met) + 14 tRNA(Phe) + 16 tRNA(Pro) + 22 tRNA(Ser) + 25 tRNA(Thr) + 7 tRNA(Trp) + 33 tRNA(Val) + 25 tRNA(Asp) + 27 tRNA (Glu) + PAS_chr3_0377_peptide  (cytoplasm)

15825. r_PAS_chr3_0381_peptide_translation
   1058 H2O + 529 ATP + 529 GTP + 8 L-Tyrosyl-tRNA(Tyr) + 20 L-Alanyl-tRNA(Ala) + 13 L-Arginyl-tRNA(Arg) + 6 L-Asparaginyl-tRNA(Asn) + 2 L-Cysteinyl-tRNA(Cys) + 13 L-Glutaminyl-tRNA(Gln) + 27 Glycyl-tRNA(Gly) + 6 L-Histidyl-tRNA(His) + 21 L-Isoleucyl-tRNA(Ile) + 24 L-Leucyl-tRNA(Leu) + 19 L-Lysine-tRNA (Lys) + 6 L-Methionyl-tRNA (Met) + 11 L-Phenylalanyl-tRNA(Phe) + 6 L-Prolyl-tRNA(Pro) + 13 L-Seryl-tRNA(Ser) + 18 L-Threonyl-tRNA(Thr) + 3 L-Tryptophanyl-tRNA(Trp) + 13 L-Valyl-tRNA(Val) + 18 L-Aspartyl-tRNA(Asp) + 17 L-Glutamyl-tRNA(Glu) => 1058 H+ + 1058 Phosphate + 529 ADP + 529 GDP + 8 tRNA(Tyr) + 20 tRNA(Ala) + 13 tRNA(Arg) + 6 tRNA(Asn) + 2 tRNA(Cys) + 13 tRNA(Gln) + 27 tRNA(Gly) + 6 tRNA(His) + 21 tRNA(Ile) + 24 tRNA(Leu) + 19 tRNA(Lys) + 6 tRNA(Met) + 11 tRNA(Phe) + 6 tRNA(Pro) + 13 tRNA(Ser) + 18 tRNA(Thr) + 3 tRNA(Trp) + 13 tRNA(Val) + 18 tRNA(Asp) + 17 tRNA (Glu) + PAS_chr3_0381_peptide  (cytoplasm)

15826. r_PAS_chr3_0386_peptide_translation
   1658 H2O + 829 ATP + 829 GTP + 28 L-Tyrosyl-tRNA(Tyr) + 23 L-Alanyl-tRNA(Ala) + 18 L-Arginyl-tRNA(Arg) + 10 L-Asparaginyl-tRNA(Asn) + 3 L-Cysteinyl-tRNA(Cys) + 13 L-Glutaminyl-tRNA(Gln) + 24 Glycyl-tRNA(Gly) + 7 L-Histidyl-tRNA(His) + 29 L-Isoleucyl-tRNA(Ile) + 66 L-Leucyl-tRNA(Leu) + 22 L-Lysine-tRNA (Lys) + 9 L-Methionyl-tRNA (Met) + 36 L-Phenylalanyl-tRNA(Phe) + 11 L-Prolyl-tRNA(Pro) + 32 L-Seryl-tRNA(Ser) + 25 L-Threonyl-tRNA(Thr) + 9 L-Tryptophanyl-tRNA(Trp) + 22 L-Valyl-tRNA(Val) + 13 L-Aspartyl-tRNA(Asp) + 14 L-Glutamyl-tRNA(Glu) => 1658 H+ + 1658 Phosphate + 829 ADP + 829 GDP + 28 tRNA(Tyr) + 23 tRNA(Ala) + 18 tRNA(Arg) + 10 tRNA(Asn) + 3 tRNA(Cys) + 13 tRNA(Gln) + 24 tRNA(Gly) + 7 tRNA(His) + 29 tRNA(Ile) + 66 tRNA(Leu) + 22 tRNA(Lys) + 9 tRNA(Met) + 36 tRNA(Phe) + 11 tRNA(Pro) + 32 tRNA(Ser) + 25 tRNA(Thr) + 9 tRNA(Trp) + 22 tRNA(Val) + 13 tRNA(Asp) + 14 tRNA (Glu) + PAS_chr3_0386_peptide  (cytoplasm)

15827. r_PAS_chr3_0388_peptide_translation
   1494 H2O + 747 ATP + 747 GTP + 13 L-Tyrosyl-tRNA(Tyr) + 27 L-Alanyl-tRNA(Ala) + 18 L-Arginyl-tRNA(Arg) + 21 L-Asparaginyl-tRNA(Asn) + 10 L-Cysteinyl-tRNA(Cys) + 7 L-Glutaminyl-tRNA(Gln) + 25 Glycyl-tRNA(Gly) + 11 L-Histidyl-tRNA(His) + 22 L-Isoleucyl-tRNA(Ile) + 28 L-Leucyl-tRNA(Leu) + 22 L-Lysine-tRNA (Lys) + 5 L-Methionyl-tRNA (Met) + 11 L-Phenylalanyl-tRNA(Phe) + 24 L-Prolyl-tRNA(Pro) + 16 L-Seryl-tRNA(Ser) + 31 L-Threonyl-tRNA(Thr) + 3 L-Tryptophanyl-tRNA(Trp) + 31 L-Valyl-tRNA(Val) + 20 L-Aspartyl-tRNA(Asp) + 28 L-Glutamyl-tRNA(Glu) => 1494 H+ + 1494 Phosphate + 747 ADP + 747 GDP + 13 tRNA(Tyr) + 27 tRNA(Ala) + 18 tRNA(Arg) + 21 tRNA(Asn) + 10 tRNA(Cys) + 7 tRNA(Gln) + 25 tRNA(Gly) + 11 tRNA(His) + 22 tRNA(Ile) + 28 tRNA(Leu) + 22 tRNA(Lys) + 5 tRNA(Met) + 11 tRNA(Phe) + 24 tRNA(Pro) + 16 tRNA(Ser) + 31 tRNA(Thr) + 3 tRNA(Trp) + 31 tRNA(Val) + 20 tRNA(Asp) + 28 tRNA (Glu) + PAS_chr3_0388_peptide  (cytoplasm)

15828. r_PAS_chr3_0399_peptide_translation
   1962 H2O + 981 ATP + 981 GTP + 15 L-Tyrosyl-tRNA(Tyr) + 27 L-Alanyl-tRNA(Ala) + 19 L-Arginyl-tRNA(Arg) + 17 L-Asparaginyl-tRNA(Asn) + 12 L-Cysteinyl-tRNA(Cys) + 22 L-Glutaminyl-tRNA(Gln) + 26 Glycyl-tRNA(Gly) + 15 L-Histidyl-tRNA(His) + 35 L-Isoleucyl-tRNA(Ile) + 51 L-Leucyl-tRNA(Leu) + 25 L-Lysine-tRNA (Lys) + 8 L-Methionyl-tRNA (Met) + 19 L-Phenylalanyl-tRNA(Phe) + 27 L-Prolyl-tRNA(Pro) + 42 L-Seryl-tRNA(Ser) + 36 L-Threonyl-tRNA(Thr) + 3 L-Tryptophanyl-tRNA(Trp) + 26 L-Valyl-tRNA(Val) + 39 L-Aspartyl-tRNA(Asp) + 26 L-Glutamyl-tRNA(Glu) => 1962 H+ + 1962 Phosphate + 981 ADP + 981 GDP + 15 tRNA(Tyr) + 27 tRNA(Ala) + 19 tRNA(Arg) + 17 tRNA(Asn) + 12 tRNA(Cys) + 22 tRNA(Gln) + 26 tRNA(Gly) + 15 tRNA(His) + 35 tRNA(Ile) + 51 tRNA(Leu) + 25 tRNA(Lys) + 8 tRNA(Met) + 19 tRNA(Phe) + 27 tRNA(Pro) + 42 tRNA(Ser) + 36 tRNA(Thr) + 3 tRNA(Trp) + 26 tRNA(Val) + 39 tRNA(Asp) + 26 tRNA (Glu) + PAS_chr3_0399_peptide  (cytoplasm)

15829. r_PAS_chr3_0402_peptide_translation
   2558 H2O + 1279 ATP + 1279 GTP + 14 L-Tyrosyl-tRNA(Tyr) + 38 L-Alanyl-tRNA(Ala) + 30 L-Arginyl-tRNA(Arg) + 30 L-Asparaginyl-tRNA(Asn) + 5 L-Cysteinyl-tRNA(Cys) + 39 L-Glutaminyl-tRNA(Gln) + 42 Glycyl-tRNA(Gly) + 6 L-Histidyl-tRNA(His) + 49 L-Isoleucyl-tRNA(Ile) + 62 L-Leucyl-tRNA(Leu) + 44 L-Lysine-tRNA (Lys) + 12 L-Methionyl-tRNA (Met) + 15 L-Phenylalanyl-tRNA(Phe) + 22 L-Prolyl-tRNA(Pro) + 50 L-Seryl-tRNA(Ser) + 45 L-Threonyl-tRNA(Thr) + 3 L-Tryptophanyl-tRNA(Trp) + 46 L-Valyl-tRNA(Val) + 42 L-Aspartyl-tRNA(Asp) + 45 L-Glutamyl-tRNA(Glu) => 2558 H+ + 2558 Phosphate + 1279 ADP + 1279 GDP + 14 tRNA(Tyr) + 38 tRNA(Ala) + 30 tRNA(Arg) + 30 tRNA(Asn) + 5 tRNA(Cys) + 39 tRNA(Gln) + 42 tRNA(Gly) + 6 tRNA(His) + 49 tRNA(Ile) + 62 tRNA(Leu) + 44 tRNA(Lys) + 12 tRNA(Met) + 15 tRNA(Phe) + 22 tRNA(Pro) + 50 tRNA(Ser) + 45 tRNA(Thr) + 3 tRNA(Trp) + 46 tRNA(Val) + 42 tRNA(Asp) + 45 tRNA (Glu) + PAS_chr3_0402_peptide  (cytoplasm)

15830. r_PAS_chr3_0403_peptide_translation
   2694 H2O + 1347 ATP + 1347 GTP + 26 L-Tyrosyl-tRNA(Tyr) + 58 L-Alanyl-tRNA(Ala) + 35 L-Arginyl-tRNA(Arg) + 18 L-Asparaginyl-tRNA(Asn) + 7 L-Cysteinyl-tRNA(Cys) + 14 L-Glutaminyl-tRNA(Gln) + 60 Glycyl-tRNA(Gly) + 17 L-Histidyl-tRNA(His) + 40 L-Isoleucyl-tRNA(Ile) + 49 L-Leucyl-tRNA(Leu) + 38 L-Lysine-tRNA (Lys) + 10 L-Methionyl-tRNA (Met) + 25 L-Phenylalanyl-tRNA(Phe) + 34 L-Prolyl-tRNA(Pro) + 44 L-Seryl-tRNA(Ser) + 35 L-Threonyl-tRNA(Thr) + 13 L-Tryptophanyl-tRNA(Trp) + 59 L-Valyl-tRNA(Val) + 43 L-Aspartyl-tRNA(Asp) + 48 L-Glutamyl-tRNA(Glu) => 2694 H+ + 2694 Phosphate + 1347 ADP + 1347 GDP + 26 tRNA(Tyr) + 58 tRNA(Ala) + 35 tRNA(Arg) + 18 tRNA(Asn) + 7 tRNA(Cys) + 14 tRNA(Gln) + 60 tRNA(Gly) + 17 tRNA(His) + 40 tRNA(Ile) + 49 tRNA(Leu) + 38 tRNA(Lys) + 10 tRNA(Met) + 25 tRNA(Phe) + 34 tRNA(Pro) + 44 tRNA(Ser) + 35 tRNA(Thr) + 13 tRNA(Trp) + 59 tRNA(Val) + 43 tRNA(Asp) + 48 tRNA (Glu) + PAS_chr3_0403_peptide  (cytoplasm)

15831. r_PAS_chr3_0406_peptide_translation
   1382 H2O + 691 ATP + 691 GTP + 15 L-Tyrosyl-tRNA(Tyr) + 19 L-Alanyl-tRNA(Ala) + 18 L-Arginyl-tRNA(Arg) + 14 L-Asparaginyl-tRNA(Asn) + 3 L-Cysteinyl-tRNA(Cys) + 9 L-Glutaminyl-tRNA(Gln) + 36 Glycyl-tRNA(Gly) + 7 L-Histidyl-tRNA(His) + 21 L-Isoleucyl-tRNA(Ile) + 24 L-Leucyl-tRNA(Leu) + 18 L-Lysine-tRNA (Lys) + 10 L-Methionyl-tRNA (Met) + 19 L-Phenylalanyl-tRNA(Phe) + 16 L-Prolyl-tRNA(Pro) + 26 L-Seryl-tRNA(Ser) + 19 L-Threonyl-tRNA(Thr) + 5 L-Tryptophanyl-tRNA(Trp) + 22 L-Valyl-tRNA(Val) + 19 L-Aspartyl-tRNA(Asp) + 25 L-Glutamyl-tRNA(Glu) => 1382 H+ + 1382 Phosphate + 691 ADP + 691 GDP + 15 tRNA(Tyr) + 19 tRNA(Ala) + 18 tRNA(Arg) + 14 tRNA(Asn) + 3 tRNA(Cys) + 9 tRNA(Gln) + 36 tRNA(Gly) + 7 tRNA(His) + 21 tRNA(Ile) + 24 tRNA(Leu) + 18 tRNA(Lys) + 10 tRNA(Met) + 19 tRNA(Phe) + 16 tRNA(Pro) + 26 tRNA(Ser) + 19 tRNA(Thr) + 5 tRNA(Trp) + 22 tRNA(Val) + 19 tRNA(Asp) + 25 tRNA (Glu) + PAS_chr3_0406_peptide  (cytoplasm)

15832. r_PAS_chr3_0408_peptide_translation
   1454 H2O + 727 ATP + 727 GTP + 15 L-Tyrosyl-tRNA(Tyr) + 23 L-Alanyl-tRNA(Ala) + 24 L-Arginyl-tRNA(Arg) + 9 L-Asparaginyl-tRNA(Asn) + 5 L-Cysteinyl-tRNA(Cys) + 11 L-Glutaminyl-tRNA(Gln) + 16 Glycyl-tRNA(Gly) + 16 L-Histidyl-tRNA(His) + 17 L-Isoleucyl-tRNA(Ile) + 41 L-Leucyl-tRNA(Leu) + 27 L-Lysine-tRNA (Lys) + 11 L-Methionyl-tRNA (Met) + 19 L-Phenylalanyl-tRNA(Phe) + 21 L-Prolyl-tRNA(Pro) + 18 L-Seryl-tRNA(Ser) + 24 L-Threonyl-tRNA(Thr) + 3 L-Tryptophanyl-tRNA(Trp) + 18 L-Valyl-tRNA(Val) + 21 L-Aspartyl-tRNA(Asp) + 24 L-Glutamyl-tRNA(Glu) => 1454 H+ + 1454 Phosphate + 727 ADP + 727 GDP + 15 tRNA(Tyr) + 23 tRNA(Ala) + 24 tRNA(Arg) + 9 tRNA(Asn) + 5 tRNA(Cys) + 11 tRNA(Gln) + 16 tRNA(Gly) + 16 tRNA(His) + 17 tRNA(Ile) + 41 tRNA(Leu) + 27 tRNA(Lys) + 11 tRNA(Met) + 19 tRNA(Phe) + 21 tRNA(Pro) + 18 tRNA(Ser) + 24 tRNA(Thr) + 3 tRNA(Trp) + 18 tRNA(Val) + 21 tRNA(Asp) + 24 tRNA (Glu) + PAS_chr3_0408_peptide  (cytoplasm)

15833. r_PAS_chr3_0409_peptide_translation
   3510 H2O + 1755 ATP + 1755 GTP + 16 L-Tyrosyl-tRNA(Tyr) + 55 L-Alanyl-tRNA(Ala) + 40 L-Arginyl-tRNA(Arg) + 39 L-Asparaginyl-tRNA(Asn) + 11 L-Cysteinyl-tRNA(Cys) + 21 L-Glutaminyl-tRNA(Gln) + 62 Glycyl-tRNA(Gly) + 20 L-Histidyl-tRNA(His) + 70 L-Isoleucyl-tRNA(Ile) + 87 L-Leucyl-tRNA(Leu) + 52 L-Lysine-tRNA (Lys) + 16 L-Methionyl-tRNA (Met) + 38 L-Phenylalanyl-tRNA(Phe) + 40 L-Prolyl-tRNA(Pro) + 75 L-Seryl-tRNA(Ser) + 58 L-Threonyl-tRNA(Thr) + 15 L-Tryptophanyl-tRNA(Trp) + 58 L-Valyl-tRNA(Val) + 38 L-Aspartyl-tRNA(Asp) + 66 L-Glutamyl-tRNA(Glu) => 3510 H+ + 3510 Phosphate + 1755 ADP + 1755 GDP + 16 tRNA(Tyr) + 55 tRNA(Ala) + 40 tRNA(Arg) + 39 tRNA(Asn) + 11 tRNA(Cys) + 21 tRNA(Gln) + 62 tRNA(Gly) + 20 tRNA(His) + 70 tRNA(Ile) + 87 tRNA(Leu) + 52 tRNA(Lys) + 16 tRNA(Met) + 38 tRNA(Phe) + 40 tRNA(Pro) + 75 tRNA(Ser) + 58 tRNA(Thr) + 15 tRNA(Trp) + 58 tRNA(Val) + 38 tRNA(Asp) + 66 tRNA (Glu) + PAS_chr3_0409_peptide  (cytoplasm)

15834. r_PAS_chr3_0410_peptide_translation
   1742 H2O + 871 ATP + 871 GTP + 15 L-Tyrosyl-tRNA(Tyr) + 40 L-Alanyl-tRNA(Ala) + 16 L-Arginyl-tRNA(Arg) + 16 L-Asparaginyl-tRNA(Asn) + 7 L-Cysteinyl-tRNA(Cys) + 12 L-Glutaminyl-tRNA(Gln) + 36 Glycyl-tRNA(Gly) + 16 L-Histidyl-tRNA(His) + 33 L-Isoleucyl-tRNA(Ile) + 41 L-Leucyl-tRNA(Leu) + 26 L-Lysine-tRNA (Lys) + 7 L-Methionyl-tRNA (Met) + 11 L-Phenylalanyl-tRNA(Phe) + 25 L-Prolyl-tRNA(Pro) + 29 L-Seryl-tRNA(Ser) + 16 L-Threonyl-tRNA(Thr) + 3 L-Tryptophanyl-tRNA(Trp) + 34 L-Valyl-tRNA(Val) + 23 L-Aspartyl-tRNA(Asp) + 29 L-Glutamyl-tRNA(Glu) => 1742 H+ + 1742 Phosphate + 871 ADP + 871 GDP + 15 tRNA(Tyr) + 40 tRNA(Ala) + 16 tRNA(Arg) + 16 tRNA(Asn) + 7 tRNA(Cys) + 12 tRNA(Gln) + 36 tRNA(Gly) + 16 tRNA(His) + 33 tRNA(Ile) + 41 tRNA(Leu) + 26 tRNA(Lys) + 7 tRNA(Met) + 11 tRNA(Phe) + 25 tRNA(Pro) + 29 tRNA(Ser) + 16 tRNA(Thr) + 3 tRNA(Trp) + 34 tRNA(Val) + 23 tRNA(Asp) + 29 tRNA (Glu) + PAS_chr3_0410_peptide  (cytoplasm)

15835. r_PAS_chr3_0417_peptide_translation
   1870 H2O + 935 ATP + 935 GTP + 18 L-Tyrosyl-tRNA(Tyr) + 37 L-Alanyl-tRNA(Ala) + 18 L-Arginyl-tRNA(Arg) + 27 L-Asparaginyl-tRNA(Asn) + 14 L-Cysteinyl-tRNA(Cys) + 10 L-Glutaminyl-tRNA(Gln) + 25 Glycyl-tRNA(Gly) + 8 L-Histidyl-tRNA(His) + 25 L-Isoleucyl-tRNA(Ile) + 47 L-Leucyl-tRNA(Leu) + 27 L-Lysine-tRNA (Lys) + 9 L-Methionyl-tRNA (Met) + 24 L-Phenylalanyl-tRNA(Phe) + 17 L-Prolyl-tRNA(Pro) + 42 L-Seryl-tRNA(Ser) + 32 L-Threonyl-tRNA(Thr) + 3 L-Tryptophanyl-tRNA(Trp) + 27 L-Valyl-tRNA(Val) + 29 L-Aspartyl-tRNA(Asp) + 28 L-Glutamyl-tRNA(Glu) => 1870 H+ + 1870 Phosphate + 935 ADP + 935 GDP + 18 tRNA(Tyr) + 37 tRNA(Ala) + 18 tRNA(Arg) + 27 tRNA(Asn) + 14 tRNA(Cys) + 10 tRNA(Gln) + 25 tRNA(Gly) + 8 tRNA(His) + 25 tRNA(Ile) + 47 tRNA(Leu) + 27 tRNA(Lys) + 9 tRNA(Met) + 24 tRNA(Phe) + 17 tRNA(Pro) + 42 tRNA(Ser) + 32 tRNA(Thr) + 3 tRNA(Trp) + 27 tRNA(Val) + 29 tRNA(Asp) + 28 tRNA (Glu) + PAS_chr3_0417_peptide  (cytoplasm)

15836. r_PAS_chr3_0424_peptide_translation
   654 H2O + 327 ATP + 327 GTP + 10 L-Tyrosyl-tRNA(Tyr) + 10 L-Alanyl-tRNA(Ala) + 7 L-Arginyl-tRNA(Arg) + 4 L-Asparaginyl-tRNA(Asn) + 3 L-Cysteinyl-tRNA(Cys) + 3 L-Glutaminyl-tRNA(Gln) + 11 Glycyl-tRNA(Gly) + 5 L-Histidyl-tRNA(His) + 13 L-Isoleucyl-tRNA(Ile) + 19 L-Leucyl-tRNA(Leu) + 8 L-Lysine-tRNA (Lys) + 4 L-Methionyl-tRNA (Met) + 10 L-Phenylalanyl-tRNA(Phe) + 12 L-Prolyl-tRNA(Pro) + 8 L-Seryl-tRNA(Ser) + 7 L-Threonyl-tRNA(Thr) + 3 L-Tryptophanyl-tRNA(Trp) + 12 L-Valyl-tRNA(Val) + 7 L-Aspartyl-tRNA(Asp) + 7 L-Glutamyl-tRNA(Glu) => 654 H+ + 654 Phosphate + 327 ADP + 327 GDP + 10 tRNA(Tyr) + 10 tRNA(Ala) + 7 tRNA(Arg) + 4 tRNA(Asn) + 3 tRNA(Cys) + 3 tRNA(Gln) + 11 tRNA(Gly) + 5 tRNA(His) + 13 tRNA(Ile) + 19 tRNA(Leu) + 8 tRNA(Lys) + 4 tRNA(Met) + 10 tRNA(Phe) + 12 tRNA(Pro) + 8 tRNA(Ser) + 7 tRNA(Thr) + 3 tRNA(Trp) + 12 tRNA(Val) + 7 tRNA(Asp) + 7 tRNA (Glu) + PAS_chr3_0424_peptide  (cytoplasm)

15837. r_PAS_chr3_0425_peptide_translation
   1414 H2O + 707 ATP + 707 GTP + 22 L-Tyrosyl-tRNA(Tyr) + 10 L-Alanyl-tRNA(Ala) + 15 L-Arginyl-tRNA(Arg) + 9 L-Asparaginyl-tRNA(Asn) + 2 L-Cysteinyl-tRNA(Cys) + 25 L-Glutaminyl-tRNA(Gln) + 17 Glycyl-tRNA(Gly) + 16 L-Histidyl-tRNA(His) + 26 L-Isoleucyl-tRNA(Ile) + 29 L-Leucyl-tRNA(Leu) + 22 L-Lysine-tRNA (Lys) + 5 L-Methionyl-tRNA (Met) + 30 L-Phenylalanyl-tRNA(Phe) + 19 L-Prolyl-tRNA(Pro) + 20 L-Seryl-tRNA(Ser) + 22 L-Threonyl-tRNA(Thr) + 6 L-Tryptophanyl-tRNA(Trp) + 24 L-Valyl-tRNA(Val) + 20 L-Aspartyl-tRNA(Asp) + 14 L-Glutamyl-tRNA(Glu) => 1414 H+ + 1414 Phosphate + 707 ADP + 707 GDP + 22 tRNA(Tyr) + 10 tRNA(Ala) + 15 tRNA(Arg) + 9 tRNA(Asn) + 2 tRNA(Cys) + 25 tRNA(Gln) + 17 tRNA(Gly) + 16 tRNA(His) + 26 tRNA(Ile) + 29 tRNA(Leu) + 22 tRNA(Lys) + 5 tRNA(Met) + 30 tRNA(Phe) + 19 tRNA(Pro) + 20 tRNA(Ser) + 22 tRNA(Thr) + 6 tRNA(Trp) + 24 tRNA(Val) + 20 tRNA(Asp) + 14 tRNA (Glu) + PAS_chr3_0425_peptide  (cytoplasm)

15838. r_PAS_chr3_0428_peptide_translation
   402 H2O + 201 ATP + 201 GTP + 2 L-Tyrosyl-tRNA(Tyr) + 6 L-Alanyl-tRNA(Ala) + 5 L-Arginyl-tRNA(Arg) + 10 L-Asparaginyl-tRNA(Asn) + 4 L-Cysteinyl-tRNA(Cys) + 3 L-Glutaminyl-tRNA(Gln) + 5 Glycyl-tRNA(Gly) + L-Histidyl-tRNA(His) + 8 L-Leucyl-tRNA(Leu) + 11 L-Lysine-tRNA (Lys) + 6 L-Methionyl-tRNA (Met) + 3 L-Phenylalanyl-tRNA(Phe) + 10 L-Prolyl-tRNA(Pro) + 3 L-Seryl-tRNA(Ser) + 3 L-Threonyl-tRNA(Thr) + 2 L-Tryptophanyl-tRNA(Trp) + 3 L-Valyl-tRNA(Val) + 9 L-Aspartyl-tRNA(Asp) + 6 L-Glutamyl-tRNA(Glu) => 402 H+ + 402 Phosphate + 201 ADP + 201 GDP + 2 tRNA(Tyr) + 6 tRNA(Ala) + 5 tRNA(Arg) + 10 tRNA(Asn) + 4 tRNA(Cys) + 3 tRNA(Gln) + 5 tRNA(Gly) + tRNA(His) + 8 tRNA(Leu) + 11 tRNA(Lys) + 6 tRNA(Met) + 3 tRNA(Phe) + 10 tRNA(Pro) + 3 tRNA(Ser) + 3 tRNA(Thr) + 2 tRNA(Trp) + 3 tRNA(Val) + 9 tRNA(Asp) + 6 tRNA (Glu) + PAS_chr3_0428_peptide  (cytoplasm)

15839. r_PAS_chr3_0429_peptide_translation
   1226 H2O + 613 ATP + 613 GTP + 14 L-Tyrosyl-tRNA(Tyr) + 11 L-Alanyl-tRNA(Ala) + 9 L-Arginyl-tRNA(Arg) + 22 L-Asparaginyl-tRNA(Asn) + 3 L-Cysteinyl-tRNA(Cys) + 11 L-Glutaminyl-tRNA(Gln) + 22 Glycyl-tRNA(Gly) + 6 L-Histidyl-tRNA(His) + 20 L-Isoleucyl-tRNA(Ile) + 39 L-Leucyl-tRNA(Leu) + 20 L-Lysine-tRNA (Lys) + 10 L-Methionyl-tRNA (Met) + 11 L-Phenylalanyl-tRNA(Phe) + 13 L-Prolyl-tRNA(Pro) + 28 L-Seryl-tRNA(Ser) + 23 L-Threonyl-tRNA(Thr) + 5 L-Tryptophanyl-tRNA(Trp) + 21 L-Valyl-tRNA(Val) + 7 L-Aspartyl-tRNA(Asp) + 11 L-Glutamyl-tRNA(Glu) => 1226 H+ + 1226 Phosphate + 613 ADP + 613 GDP + 14 tRNA(Tyr) + 11 tRNA(Ala) + 9 tRNA(Arg) + 22 tRNA(Asn) + 3 tRNA(Cys) + 11 tRNA(Gln) + 22 tRNA(Gly) + 6 tRNA(His) + 20 tRNA(Ile) + 39 tRNA(Leu) + 20 tRNA(Lys) + 10 tRNA(Met) + 11 tRNA(Phe) + 13 tRNA(Pro) + 28 tRNA(Ser) + 23 tRNA(Thr) + 5 tRNA(Trp) + 21 tRNA(Val) + 7 tRNA(Asp) + 11 tRNA (Glu) + PAS_chr3_0429_peptide  (cytoplasm)

15840. r_PAS_chr3_0434_peptide_translation
   2806 H2O + 1403 ATP + 1403 GTP + 30 L-Tyrosyl-tRNA(Tyr) + 46 L-Alanyl-tRNA(Ala) + 21 L-Arginyl-tRNA(Arg) + 44 L-Asparaginyl-tRNA(Asn) + 10 L-Cysteinyl-tRNA(Cys) + 23 L-Glutaminyl-tRNA(Gln) + 42 Glycyl-tRNA(Gly) + 9 L-Histidyl-tRNA(His) + 41 L-Isoleucyl-tRNA(Ile) + 76 L-Leucyl-tRNA(Leu) + 45 L-Lysine-tRNA (Lys) + 8 L-Methionyl-tRNA (Met) + 47 L-Phenylalanyl-tRNA(Phe) + 24 L-Prolyl-tRNA(Pro) + 72 L-Seryl-tRNA(Ser) + 40 L-Threonyl-tRNA(Thr) + 4 L-Tryptophanyl-tRNA(Trp) + 37 L-Valyl-tRNA(Val) + 44 L-Aspartyl-tRNA(Asp) + 38 L-Glutamyl-tRNA(Glu) => 2806 H+ + 2806 Phosphate + 1403 ADP + 1403 GDP + 30 tRNA(Tyr) + 46 tRNA(Ala) + 21 tRNA(Arg) + 44 tRNA(Asn) + 10 tRNA(Cys) + 23 tRNA(Gln) + 42 tRNA(Gly) + 9 tRNA(His) + 41 tRNA(Ile) + 76 tRNA(Leu) + 45 tRNA(Lys) + 8 tRNA(Met) + 47 tRNA(Phe) + 24 tRNA(Pro) + 72 tRNA(Ser) + 40 tRNA(Thr) + 4 tRNA(Trp) + 37 tRNA(Val) + 44 tRNA(Asp) + 38 tRNA (Glu) + PAS_chr3_0434_peptide  (cytoplasm)

15841. r_PAS_chr3_0440_peptide_translation
   2214 H2O + 1107 ATP + 1107 GTP + 15 L-Tyrosyl-tRNA(Tyr) + 47 L-Alanyl-tRNA(Ala) + 22 L-Arginyl-tRNA(Arg) + 24 L-Asparaginyl-tRNA(Asn) + 5 L-Cysteinyl-tRNA(Cys) + 20 L-Glutaminyl-tRNA(Gln) + 44 Glycyl-tRNA(Gly) + 12 L-Histidyl-tRNA(His) + 36 L-Isoleucyl-tRNA(Ile) + 51 L-Leucyl-tRNA(Leu) + 27 L-Lysine-tRNA (Lys) + 19 L-Methionyl-tRNA (Met) + 42 L-Phenylalanyl-tRNA(Phe) + 20 L-Prolyl-tRNA(Pro) + 34 L-Seryl-tRNA(Ser) + 25 L-Threonyl-tRNA(Thr) + 14 L-Tryptophanyl-tRNA(Trp) + 43 L-Valyl-tRNA(Val) + 31 L-Aspartyl-tRNA(Asp) + 22 L-Glutamyl-tRNA(Glu) => 2214 H+ + 2214 Phosphate + 1107 ADP + 1107 GDP + 15 tRNA(Tyr) + 47 tRNA(Ala) + 22 tRNA(Arg) + 24 tRNA(Asn) + 5 tRNA(Cys) + 20 tRNA(Gln) + 44 tRNA(Gly) + 12 tRNA(His) + 36 tRNA(Ile) + 51 tRNA(Leu) + 27 tRNA(Lys) + 19 tRNA(Met) + 42 tRNA(Phe) + 20 tRNA(Pro) + 34 tRNA(Ser) + 25 tRNA(Thr) + 14 tRNA(Trp) + 43 tRNA(Val) + 31 tRNA(Asp) + 22 tRNA (Glu) + PAS_chr3_0440_peptide  (cytoplasm)

15842. r_PAS_chr3_0446_peptide_translation
   1422 H2O + 711 ATP + 711 GTP + 9 L-Tyrosyl-tRNA(Tyr) + 31 L-Alanyl-tRNA(Ala) + 10 L-Arginyl-tRNA(Arg) + 19 L-Asparaginyl-tRNA(Asn) + L-Cysteinyl-tRNA(Cys) + 11 L-Glutaminyl-tRNA(Gln) + 14 Glycyl-tRNA(Gly) + 7 L-Histidyl-tRNA(His) + 20 L-Isoleucyl-tRNA(Ile) + 35 L-Leucyl-tRNA(Leu) + 33 L-Lysine-tRNA (Lys) + 3 L-Methionyl-tRNA (Met) + 13 L-Phenylalanyl-tRNA(Phe) + 18 L-Prolyl-tRNA(Pro) + 24 L-Seryl-tRNA(Ser) + 21 L-Threonyl-tRNA(Thr) + 3 L-Tryptophanyl-tRNA(Trp) + 36 L-Valyl-tRNA(Val) + 26 L-Aspartyl-tRNA(Asp) + 21 L-Glutamyl-tRNA(Glu) => 1422 H+ + 1422 Phosphate + 711 ADP + 711 GDP + 9 tRNA(Tyr) + 31 tRNA(Ala) + 10 tRNA(Arg) + 19 tRNA(Asn) + tRNA(Cys) + 11 tRNA(Gln) + 14 tRNA(Gly) + 7 tRNA(His) + 20 tRNA(Ile) + 35 tRNA(Leu) + 33 tRNA(Lys) + 3 tRNA(Met) + 13 tRNA(Phe) + 18 tRNA(Pro) + 24 tRNA(Ser) + 21 tRNA(Thr) + 3 tRNA(Trp) + 36 tRNA(Val) + 26 tRNA(Asp) + 21 tRNA (Glu) + PAS_chr3_0446_peptide  (cytoplasm)

15843. r_PAS_chr3_0447_peptide_translation
   1422 H2O + 711 ATP + 711 GTP + 9 L-Tyrosyl-tRNA(Tyr) + 29 L-Alanyl-tRNA(Ala) + 13 L-Arginyl-tRNA(Arg) + 19 L-Asparaginyl-tRNA(Asn) + 10 L-Glutaminyl-tRNA(Gln) + 12 Glycyl-tRNA(Gly) + 6 L-Histidyl-tRNA(His) + 19 L-Isoleucyl-tRNA(Ile) + 37 L-Leucyl-tRNA(Leu) + 31 L-Lysine-tRNA (Lys) + 3 L-Methionyl-tRNA (Met) + 17 L-Phenylalanyl-tRNA(Phe) + 19 L-Prolyl-tRNA(Pro) + 26 L-Seryl-tRNA(Ser) + 19 L-Threonyl-tRNA(Thr) + 3 L-Tryptophanyl-tRNA(Trp) + 34 L-Valyl-tRNA(Val) + 26 L-Aspartyl-tRNA(Asp) + 23 L-Glutamyl-tRNA(Glu) => 1422 H+ + 1422 Phosphate + 711 ADP + 711 GDP + 9 tRNA(Tyr) + 29 tRNA(Ala) + 13 tRNA(Arg) + 19 tRNA(Asn) + 10 tRNA(Gln) + 12 tRNA(Gly) + 6 tRNA(His) + 19 tRNA(Ile) + 37 tRNA(Leu) + 31 tRNA(Lys) + 3 tRNA(Met) + 17 tRNA(Phe) + 19 tRNA(Pro) + 26 tRNA(Ser) + 19 tRNA(Thr) + 3 tRNA(Trp) + 34 tRNA(Val) + 26 tRNA(Asp) + 23 tRNA (Glu) + PAS_chr3_0447_peptide  (cytoplasm)

15844. r_PAS_chr3_0448_peptide_translation
   1422 H2O + 711 ATP + 711 GTP + 8 L-Tyrosyl-tRNA(Tyr) + 29 L-Alanyl-tRNA(Ala) + 13 L-Arginyl-tRNA(Arg) + 19 L-Asparaginyl-tRNA(Asn) + L-Cysteinyl-tRNA(Cys) + 11 L-Glutaminyl-tRNA(Gln) + 15 Glycyl-tRNA(Gly) + 6 L-Histidyl-tRNA(His) + 15 L-Isoleucyl-tRNA(Ile) + 37 L-Leucyl-tRNA(Leu) + 30 L-Lysine-tRNA (Lys) + 4 L-Methionyl-tRNA (Met) + 16 L-Phenylalanyl-tRNA(Phe) + 19 L-Prolyl-tRNA(Pro) + 22 L-Seryl-tRNA(Ser) + 22 L-Threonyl-tRNA(Thr) + 3 L-Tryptophanyl-tRNA(Trp) + 37 L-Valyl-tRNA(Val) + 28 L-Aspartyl-tRNA(Asp) + 20 L-Glutamyl-tRNA(Glu) => 1422 H+ + 1422 Phosphate + 711 ADP + 711 GDP + 8 tRNA(Tyr) + 29 tRNA(Ala) + 13 tRNA(Arg) + 19 tRNA(Asn) + tRNA(Cys) + 11 tRNA(Gln) + 15 tRNA(Gly) + 6 tRNA(His) + 15 tRNA(Ile) + 37 tRNA(Leu) + 30 tRNA(Lys) + 4 tRNA(Met) + 16 tRNA(Phe) + 19 tRNA(Pro) + 22 tRNA(Ser) + 22 tRNA(Thr) + 3 tRNA(Trp) + 37 tRNA(Val) + 28 tRNA(Asp) + 20 tRNA (Glu) + PAS_chr3_0448_peptide  (cytoplasm)

15845. r_PAS_chr3_0449_peptide_translation
   1422 H2O + 711 ATP + 711 GTP + 9 L-Tyrosyl-tRNA(Tyr) + 28 L-Alanyl-tRNA(Ala) + 11 L-Arginyl-tRNA(Arg) + 20 L-Asparaginyl-tRNA(Asn) + 11 L-Glutaminyl-tRNA(Gln) + 15 Glycyl-tRNA(Gly) + 7 L-Histidyl-tRNA(His) + 19 L-Isoleucyl-tRNA(Ile) + 34 L-Leucyl-tRNA(Leu) + 32 L-Lysine-tRNA (Lys) + 2 L-Methionyl-tRNA (Met) + 16 L-Phenylalanyl-tRNA(Phe) + 17 L-Prolyl-tRNA(Pro) + 28 L-Seryl-tRNA(Ser) + 20 L-Threonyl-tRNA(Thr) + 3 L-Tryptophanyl-tRNA(Trp) + 36 L-Valyl-tRNA(Val) + 25 L-Aspartyl-tRNA(Asp) + 22 L-Glutamyl-tRNA(Glu) => 1422 H+ + 1422 Phosphate + 711 ADP + 711 GDP + 9 tRNA(Tyr) + 28 tRNA(Ala) + 11 tRNA(Arg) + 20 tRNA(Asn) + 11 tRNA(Gln) + 15 tRNA(Gly) + 7 tRNA(His) + 19 tRNA(Ile) + 34 tRNA(Leu) + 32 tRNA(Lys) + 2 tRNA(Met) + 16 tRNA(Phe) + 17 tRNA(Pro) + 28 tRNA(Ser) + 20 tRNA(Thr) + 3 tRNA(Trp) + 36 tRNA(Val) + 25 tRNA(Asp) + 22 tRNA (Glu) + PAS_chr3_0449_peptide  (cytoplasm)

15846. r_PAS_chr3_0454_peptide_translation
   1154 H2O + 577 ATP + 577 GTP + 14 L-Tyrosyl-tRNA(Tyr) + 18 L-Alanyl-tRNA(Ala) + 7 L-Arginyl-tRNA(Arg) + 16 L-Asparaginyl-tRNA(Asn) + 5 L-Cysteinyl-tRNA(Cys) + 9 L-Glutaminyl-tRNA(Gln) + 10 Glycyl-tRNA(Gly) + 6 L-Histidyl-tRNA(His) + 23 L-Isoleucyl-tRNA(Ile) + 40 L-Leucyl-tRNA(Leu) + 12 L-Lysine-tRNA (Lys) + 6 L-Methionyl-tRNA (Met) + 19 L-Phenylalanyl-tRNA(Phe) + 9 L-Prolyl-tRNA(Pro) + 32 L-Seryl-tRNA(Ser) + 14 L-Threonyl-tRNA(Thr) + 8 L-Tryptophanyl-tRNA(Trp) + 27 L-Valyl-tRNA(Val) + 8 L-Aspartyl-tRNA(Asp) + 5 L-Glutamyl-tRNA(Glu) => 1154 H+ + 1154 Phosphate + 577 ADP + 577 GDP + 14 tRNA(Tyr) + 18 tRNA(Ala) + 7 tRNA(Arg) + 16 tRNA(Asn) + 5 tRNA(Cys) + 9 tRNA(Gln) + 10 tRNA(Gly) + 6 tRNA(His) + 23 tRNA(Ile) + 40 tRNA(Leu) + 12 tRNA(Lys) + 6 tRNA(Met) + 19 tRNA(Phe) + 9 tRNA(Pro) + 32 tRNA(Ser) + 14 tRNA(Thr) + 8 tRNA(Trp) + 27 tRNA(Val) + 8 tRNA(Asp) + 5 tRNA (Glu) + PAS_chr3_0454_peptide  (cytoplasm)

15847. r_PAS_chr3_0456_peptide_translation
   2246 H2O + 1123 ATP + 1123 GTP + 13 L-Tyrosyl-tRNA(Tyr) + 55 L-Alanyl-tRNA(Ala) + 13 L-Arginyl-tRNA(Arg) + 33 L-Asparaginyl-tRNA(Asn) + 23 L-Glutaminyl-tRNA(Gln) + 38 Glycyl-tRNA(Gly) + 19 L-Histidyl-tRNA(His) + 26 L-Isoleucyl-tRNA(Ile) + 48 L-Leucyl-tRNA(Leu) + 38 L-Lysine-tRNA (Lys) + 9 L-Methionyl-tRNA (Met) + 40 L-Phenylalanyl-tRNA(Phe) + 19 L-Prolyl-tRNA(Pro) + 38 L-Seryl-tRNA(Ser) + 39 L-Threonyl-tRNA(Thr) + 8 L-Tryptophanyl-tRNA(Trp) + 38 L-Valyl-tRNA(Val) + 27 L-Aspartyl-tRNA(Asp) + 37 L-Glutamyl-tRNA(Glu) => 2246 H+ + 2246 Phosphate + 1123 ADP + 1123 GDP + 13 tRNA(Tyr) + 55 tRNA(Ala) + 13 tRNA(Arg) + 33 tRNA(Asn) + 23 tRNA(Gln) + 38 tRNA(Gly) + 19 tRNA(His) + 26 tRNA(Ile) + 48 tRNA(Leu) + 38 tRNA(Lys) + 9 tRNA(Met) + 40 tRNA(Phe) + 19 tRNA(Pro) + 38 tRNA(Ser) + 39 tRNA(Thr) + 8 tRNA(Trp) + 38 tRNA(Val) + 27 tRNA(Asp) + 37 tRNA (Glu) + PAS_chr3_0456_peptide  (cytoplasm)

15848. r_PAS_chr3_0460_peptide_translation
   934 H2O + 467 ATP + 467 GTP + 4 L-Tyrosyl-tRNA(Tyr) + 26 L-Alanyl-tRNA(Ala) + 9 L-Arginyl-tRNA(Arg) + 9 L-Asparaginyl-tRNA(Asn) + L-Cysteinyl-tRNA(Cys) + 21 L-Glutaminyl-tRNA(Gln) + 9 Glycyl-tRNA(Gly) + L-Histidyl-tRNA(His) + 14 L-Isoleucyl-tRNA(Ile) + 24 L-Leucyl-tRNA(Leu) + 17 L-Lysine-tRNA (Lys) + 2 L-Methionyl-tRNA (Met) + 7 L-Phenylalanyl-tRNA(Phe) + 5 L-Prolyl-tRNA(Pro) + 23 L-Seryl-tRNA(Ser) + 11 L-Threonyl-tRNA(Thr) + 2 L-Tryptophanyl-tRNA(Trp) + 25 L-Valyl-tRNA(Val) + 7 L-Aspartyl-tRNA(Asp) + 16 L-Glutamyl-tRNA(Glu) => 934 H+ + 934 Phosphate + 467 ADP + 467 GDP + 4 tRNA(Tyr) + 26 tRNA(Ala) + 9 tRNA(Arg) + 9 tRNA(Asn) + tRNA(Cys) + 21 tRNA(Gln) + 9 tRNA(Gly) + tRNA(His) + 14 tRNA(Ile) + 24 tRNA(Leu) + 17 tRNA(Lys) + 2 tRNA(Met) + 7 tRNA(Phe) + 5 tRNA(Pro) + 23 tRNA(Ser) + 11 tRNA(Thr) + 2 tRNA(Trp) + 25 tRNA(Val) + 7 tRNA(Asp) + 16 tRNA (Glu) + PAS_chr3_0460_peptide  (cytoplasm)

15849. r_PAS_chr3_0462_peptide_translation
   3930 H2O + 1965 ATP + 1965 GTP + 35 L-Tyrosyl-tRNA(Tyr) + 67 L-Alanyl-tRNA(Ala) + 39 L-Arginyl-tRNA(Arg) + 44 L-Asparaginyl-tRNA(Asn) + 6 L-Cysteinyl-tRNA(Cys) + 26 L-Glutaminyl-tRNA(Gln) + 81 Glycyl-tRNA(Gly) + 20 L-Histidyl-tRNA(His) + 66 L-Isoleucyl-tRNA(Ile) + 76 L-Leucyl-tRNA(Leu) + 83 L-Lysine-tRNA (Lys) + 11 L-Methionyl-tRNA (Met) + 46 L-Phenylalanyl-tRNA(Phe) + 36 L-Prolyl-tRNA(Pro) + 63 L-Seryl-tRNA(Ser) + 51 L-Threonyl-tRNA(Thr) + 9 L-Tryptophanyl-tRNA(Trp) + 76 L-Valyl-tRNA(Val) + 66 L-Aspartyl-tRNA(Asp) + 81 L-Glutamyl-tRNA(Glu) => 3930 H+ + 3930 Phosphate + 1965 ADP + 1965 GDP + 35 tRNA(Tyr) + 67 tRNA(Ala) + 39 tRNA(Arg) + 44 tRNA(Asn) + 6 tRNA(Cys) + 26 tRNA(Gln) + 81 tRNA(Gly) + 20 tRNA(His) + 66 tRNA(Ile) + 76 tRNA(Leu) + 83 tRNA(Lys) + 11 tRNA(Met) + 46 tRNA(Phe) + 36 tRNA(Pro) + 63 tRNA(Ser) + 51 tRNA(Thr) + 9 tRNA(Trp) + 76 tRNA(Val) + 66 tRNA(Asp) + 81 tRNA (Glu) + PAS_chr3_0462_peptide  (cytoplasm)

15850. r_PAS_chr3_0467_peptide_translation
   2110 H2O + 1055 ATP + 1055 GTP + 29 L-Tyrosyl-tRNA(Tyr) + 25 L-Alanyl-tRNA(Ala) + 24 L-Arginyl-tRNA(Arg) + 21 L-Asparaginyl-tRNA(Asn) + 3 L-Cysteinyl-tRNA(Cys) + 19 L-Glutaminyl-tRNA(Gln) + 22 Glycyl-tRNA(Gly) + 10 L-Histidyl-tRNA(His) + 35 L-Isoleucyl-tRNA(Ile) + 69 L-Leucyl-tRNA(Leu) + 34 L-Lysine-tRNA (Lys) + 26 L-Methionyl-tRNA (Met) + 42 L-Phenylalanyl-tRNA(Phe) + 17 L-Prolyl-tRNA(Pro) + 40 L-Seryl-tRNA(Ser) + 26 L-Threonyl-tRNA(Thr) + 14 L-Tryptophanyl-tRNA(Trp) + 26 L-Valyl-tRNA(Val) + 20 L-Aspartyl-tRNA(Asp) + 25 L-Glutamyl-tRNA(Glu) => 2110 H+ + 2110 Phosphate + 1055 ADP + 1055 GDP + 29 tRNA(Tyr) + 25 tRNA(Ala) + 24 tRNA(Arg) + 21 tRNA(Asn) + 3 tRNA(Cys) + 19 tRNA(Gln) + 22 tRNA(Gly) + 10 tRNA(His) + 35 tRNA(Ile) + 69 tRNA(Leu) + 34 tRNA(Lys) + 26 tRNA(Met) + 42 tRNA(Phe) + 17 tRNA(Pro) + 40 tRNA(Ser) + 26 tRNA(Thr) + 14 tRNA(Trp) + 26 tRNA(Val) + 20 tRNA(Asp) + 25 tRNA (Glu) + PAS_chr3_0467_peptide  (cytoplasm)

15851. r_PAS_chr3_0471_peptide_translation
   1430 H2O + 715 ATP + 715 GTP + 4 L-Tyrosyl-tRNA(Tyr) + 24 L-Alanyl-tRNA(Ala) + 19 L-Arginyl-tRNA(Arg) + 11 L-Asparaginyl-tRNA(Asn) + 10 L-Cysteinyl-tRNA(Cys) + 11 L-Glutaminyl-tRNA(Gln) + 30 Glycyl-tRNA(Gly) + 5 L-Histidyl-tRNA(His) + 27 L-Isoleucyl-tRNA(Ile) + 33 L-Leucyl-tRNA(Leu) + 23 L-Lysine-tRNA (Lys) + 6 L-Methionyl-tRNA (Met) + 12 L-Phenylalanyl-tRNA(Phe) + 20 L-Prolyl-tRNA(Pro) + 27 L-Seryl-tRNA(Ser) + 11 L-Threonyl-tRNA(Thr) + 2 L-Tryptophanyl-tRNA(Trp) + 33 L-Valyl-tRNA(Val) + 20 L-Aspartyl-tRNA(Asp) + 29 L-Glutamyl-tRNA(Glu) => 1430 H+ + 1430 Phosphate + 715 ADP + 715 GDP + 4 tRNA(Tyr) + 24 tRNA(Ala) + 19 tRNA(Arg) + 11 tRNA(Asn) + 10 tRNA(Cys) + 11 tRNA(Gln) + 30 tRNA(Gly) + 5 tRNA(His) + 27 tRNA(Ile) + 33 tRNA(Leu) + 23 tRNA(Lys) + 6 tRNA(Met) + 12 tRNA(Phe) + 20 tRNA(Pro) + 27 tRNA(Ser) + 11 tRNA(Thr) + 2 tRNA(Trp) + 33 tRNA(Val) + 20 tRNA(Asp) + 29 tRNA (Glu) + PAS_chr3_0471_peptide  (cytoplasm)

15852. r_PAS_chr3_0482_peptide_translation
   2046 H2O + 1023 ATP + 1023 GTP + 23 L-Tyrosyl-tRNA(Tyr) + 32 L-Alanyl-tRNA(Ala) + 21 L-Arginyl-tRNA(Arg) + 21 L-Asparaginyl-tRNA(Asn) + 11 L-Cysteinyl-tRNA(Cys) + 22 L-Glutaminyl-tRNA(Gln) + 32 Glycyl-tRNA(Gly) + 8 L-Histidyl-tRNA(His) + 43 L-Isoleucyl-tRNA(Ile) + 54 L-Leucyl-tRNA(Leu) + 36 L-Lysine-tRNA (Lys) + 8 L-Methionyl-tRNA (Met) + 18 L-Phenylalanyl-tRNA(Phe) + 33 L-Prolyl-tRNA(Pro) + 31 L-Seryl-tRNA(Ser) + 31 L-Threonyl-tRNA(Thr) + 3 L-Tryptophanyl-tRNA(Trp) + 27 L-Valyl-tRNA(Val) + 27 L-Aspartyl-tRNA(Asp) + 30 L-Glutamyl-tRNA(Glu) => 2046 H+ + 2046 Phosphate + 1023 ADP + 1023 GDP + 23 tRNA(Tyr) + 32 tRNA(Ala) + 21 tRNA(Arg) + 21 tRNA(Asn) + 11 tRNA(Cys) + 22 tRNA(Gln) + 32 tRNA(Gly) + 8 tRNA(His) + 43 tRNA(Ile) + 54 tRNA(Leu) + 36 tRNA(Lys) + 8 tRNA(Met) + 18 tRNA(Phe) + 33 tRNA(Pro) + 31 tRNA(Ser) + 31 tRNA(Thr) + 3 tRNA(Trp) + 27 tRNA(Val) + 27 tRNA(Asp) + 30 tRNA (Glu) + PAS_chr3_0482_peptide  (cytoplasm)

15853. r_PAS_chr3_0489_peptide_translation
   3418 H2O + 1709 ATP + 1709 GTP + 43 L-Tyrosyl-tRNA(Tyr) + 55 L-Alanyl-tRNA(Ala) + 32 L-Arginyl-tRNA(Arg) + 30 L-Asparaginyl-tRNA(Asn) + 7 L-Cysteinyl-tRNA(Cys) + 17 L-Glutaminyl-tRNA(Gln) + 57 Glycyl-tRNA(Gly) + 21 L-Histidyl-tRNA(His) + 69 L-Isoleucyl-tRNA(Ile) + 73 L-Leucyl-tRNA(Leu) + 49 L-Lysine-tRNA (Lys) + 14 L-Methionyl-tRNA (Met) + 50 L-Phenylalanyl-tRNA(Phe) + 44 L-Prolyl-tRNA(Pro) + 74 L-Seryl-tRNA(Ser) + 45 L-Threonyl-tRNA(Thr) + 15 L-Tryptophanyl-tRNA(Trp) + 73 L-Valyl-tRNA(Val) + 45 L-Aspartyl-tRNA(Asp) + 41 L-Glutamyl-tRNA(Glu) => 3418 H+ + 3418 Phosphate + 1709 ADP + 1709 GDP + 43 tRNA(Tyr) + 55 tRNA(Ala) + 32 tRNA(Arg) + 30 tRNA(Asn) + 7 tRNA(Cys) + 17 tRNA(Gln) + 57 tRNA(Gly) + 21 tRNA(His) + 69 tRNA(Ile) + 73 tRNA(Leu) + 49 tRNA(Lys) + 14 tRNA(Met) + 50 tRNA(Phe) + 44 tRNA(Pro) + 74 tRNA(Ser) + 45 tRNA(Thr) + 15 tRNA(Trp) + 73 tRNA(Val) + 45 tRNA(Asp) + 41 tRNA (Glu) + PAS_chr3_0489_peptide  (cytoplasm)

15854. r_PAS_chr3_0495_peptide_translation
   3262 H2O + 1631 ATP + 1631 GTP + 24 L-Tyrosyl-tRNA(Tyr) + 62 L-Alanyl-tRNA(Ala) + 22 L-Arginyl-tRNA(Arg) + 28 L-Asparaginyl-tRNA(Asn) + 7 L-Cysteinyl-tRNA(Cys) + 24 L-Glutaminyl-tRNA(Gln) + 38 Glycyl-tRNA(Gly) + 11 L-Histidyl-tRNA(His) + 83 L-Isoleucyl-tRNA(Ile) + 101 L-Leucyl-tRNA(Leu) + 46 L-Lysine-tRNA (Lys) + 20 L-Methionyl-tRNA (Met) + 41 L-Phenylalanyl-tRNA(Phe) + 37 L-Prolyl-tRNA(Pro) + 80 L-Seryl-tRNA(Ser) + 46 L-Threonyl-tRNA(Thr) + 13 L-Tryptophanyl-tRNA(Trp) + 59 L-Valyl-tRNA(Val) + 37 L-Aspartyl-tRNA(Asp) + 36 L-Glutamyl-tRNA(Glu) => 3262 H+ + 3262 Phosphate + 1631 ADP + 1631 GDP + 24 tRNA(Tyr) + 62 tRNA(Ala) + 22 tRNA(Arg) + 28 tRNA(Asn) + 7 tRNA(Cys) + 24 tRNA(Gln) + 38 tRNA(Gly) + 11 tRNA(His) + 83 tRNA(Ile) + 101 tRNA(Leu) + 46 tRNA(Lys) + 20 tRNA(Met) + 41 tRNA(Phe) + 37 tRNA(Pro) + 80 tRNA(Ser) + 46 tRNA(Thr) + 13 tRNA(Trp) + 59 tRNA(Val) + 37 tRNA(Asp) + 36 tRNA (Glu) + PAS_chr3_0495_peptide  (cytoplasm)

15855. r_PAS_chr3_0506_peptide_translation
   6186 H2O + 3093 ATP + 3093 GTP + 44 L-Tyrosyl-tRNA(Tyr) + 107 L-Alanyl-tRNA(Ala) + 61 L-Arginyl-tRNA(Arg) + 67 L-Asparaginyl-tRNA(Asn) + 17 L-Cysteinyl-tRNA(Cys) + 37 L-Glutaminyl-tRNA(Gln) + 114 Glycyl-tRNA(Gly) + 39 L-Histidyl-tRNA(His) + 110 L-Isoleucyl-tRNA(Ile) + 146 L-Leucyl-tRNA(Leu) + 111 L-Lysine-tRNA (Lys) + 30 L-Methionyl-tRNA (Met) + 62 L-Phenylalanyl-tRNA(Phe) + 61 L-Prolyl-tRNA(Pro) + 119 L-Seryl-tRNA(Ser) + 100 L-Threonyl-tRNA(Thr) + 13 L-Tryptophanyl-tRNA(Trp) + 123 L-Valyl-tRNA(Val) + 92 L-Aspartyl-tRNA(Asp) + 93 L-Glutamyl-tRNA(Glu) => 6186 H+ + 6186 Phosphate + 3093 ADP + 3093 GDP + 44 tRNA(Tyr) + 107 tRNA(Ala) + 61 tRNA(Arg) + 67 tRNA(Asn) + 17 tRNA(Cys) + 37 tRNA(Gln) + 114 tRNA(Gly) + 39 tRNA(His) + 110 tRNA(Ile) + 146 tRNA(Leu) + 111 tRNA(Lys) + 30 tRNA(Met) + 62 tRNA(Phe) + 61 tRNA(Pro) + 119 tRNA(Ser) + 100 tRNA(Thr) + 13 tRNA(Trp) + 123 tRNA(Val) + 92 tRNA(Asp) + 93 tRNA (Glu) + PAS_chr3_0506_peptide  (cytoplasm)

15856. r_PAS_chr3_0507_peptide_translation
   2118 H2O + 1059 ATP + 1059 GTP + 22 L-Tyrosyl-tRNA(Tyr) + 41 L-Alanyl-tRNA(Ala) + 18 L-Arginyl-tRNA(Arg) + 19 L-Asparaginyl-tRNA(Asn) + 9 L-Cysteinyl-tRNA(Cys) + 16 L-Glutaminyl-tRNA(Gln) + 21 Glycyl-tRNA(Gly) + 9 L-Histidyl-tRNA(His) + 45 L-Isoleucyl-tRNA(Ile) + 37 L-Leucyl-tRNA(Leu) + 43 L-Lysine-tRNA (Lys) + 20 L-Methionyl-tRNA (Met) + 28 L-Phenylalanyl-tRNA(Phe) + 30 L-Prolyl-tRNA(Pro) + 35 L-Seryl-tRNA(Ser) + 23 L-Threonyl-tRNA(Thr) + 10 L-Tryptophanyl-tRNA(Trp) + 37 L-Valyl-tRNA(Val) + 35 L-Aspartyl-tRNA(Asp) + 31 L-Glutamyl-tRNA(Glu) => 2118 H+ + 2118 Phosphate + 1059 ADP + 1059 GDP + 22 tRNA(Tyr) + 41 tRNA(Ala) + 18 tRNA(Arg) + 19 tRNA(Asn) + 9 tRNA(Cys) + 16 tRNA(Gln) + 21 tRNA(Gly) + 9 tRNA(His) + 45 tRNA(Ile) + 37 tRNA(Leu) + 43 tRNA(Lys) + 20 tRNA(Met) + 28 tRNA(Phe) + 30 tRNA(Pro) + 35 tRNA(Ser) + 23 tRNA(Thr) + 10 tRNA(Trp) + 37 tRNA(Val) + 35 tRNA(Asp) + 31 tRNA (Glu) + PAS_chr3_0507_peptide  (cytoplasm)